One subsystem of Skeletal Muscle ['T3(81363)'] (ACabbia/tissueModels-distance), a genome-scale metabolic model of an organism or community that the file does not name: 6 reactions and 14 genes.
The model file names no subsystems; reactions are grouped by the subsystem or pathway that their identifiers have in BiGG, VMH, KEGG or MetaCyc, so a group may be only a fragment of its pathway.

1. 3-hydroxyacyl-CoA dehydrogenase (acetoacetyl-CoA) (mitochondria), EC 1.1.1.35
   acetoacetyl-CoA(4-) + H+ + NADH(2-) <-> (S)-3-hydroxybutanoyl-CoA(4-) + NAD(1-)  (mitochondrion)
   Genes: HGNC:4799 or HGNC:4800 or (HGNC:4801 and HGNC:4803)

2. 3-hydroxyacyl-CoA dehydratase (3-hydroxybutanoyl-CoA) (mitochondria), EC 4.2.1.150, 4.2.1.17, 4.2.1.55
   (S)-3-hydroxybutanoyl-CoA(4-) <-> crotonoyl-CoA(4-) + H2O  (mitochondrion)
   Genes: HGNC:3151 or (HGNC:4801 and HGNC:4803) or HGNC:890

3. 3-hydroxyacyl-CoA dehydrogenase (acetoacetyl-CoA) (peroxisome), EC 1.1.1.35
   acetoacetyl-CoA(4-) + H+ + NADH(2-) <-> (S)-3-hydroxybutanoyl-CoA(4-) + NAD(1-)  (peroxisome)
   Genes: HGNC:3247 or HGNC:5213

4. 3-hydroxyacyl-CoA dehydratase (3-hydroxybutanoyl-CoA) (perioxisome), EC 4.2.1.150, 4.2.1.17, 4.2.1.55
   (S)-3-hydroxybutanoyl-CoA(4-) <-> crotonoyl-CoA(4-) + H2O  (peroxisome)
   Genes: HGNC:3149 or HGNC:3247

5. L-Tryptophan,tetrahydrobiopterin:oxygen oxidoreductase (5-hydroxylating)
   dioxygen + 5,6,7,8-tetrahydrobiopterin + L-tryptophan -> 5-hydroxy-L-tryptophan + 4a-hydroxytetrahydrobiopterin  (cytoplasm)
   Genes: HGNC:12008 or HGNC:20692

6. RE2443
   3-hydroxykynurenine-O-beta-D-glucoside + glutathionate(1-) <-> glutathionyl-3-hydroxykynurenine glucoside + H2O  (mitochondrion)
   Genes: HGNC:16906 or HGNC:4643 or HGNC:7061

Subsystem: Tryptophan metabolism